blankName (saracardoso/Metabolic_Models): Pantothenate and CoA biosynthesis
Organism: Homo sapiens
19 reactions and 15 genes.

1. MAR04715, EC 2.7.1.33, 2.7.1.34
   ATP + pantetheine → ADP + H+ + phosphopantetheine  (mitochondria)
   Genes: PANK3 or PANK2 or PANK1 or PANK4
   Evidence: PMID 13163064, 15105273, 15659606

2. MAR04734, EC 2.7.7.3
   ATP + H+ + phosphopantetheine → dephospho-CoA + PPi  (mitochondria)
   Genes: COASY
   Evidence: PMID 11923312, 11994049, 13163064, 15893380

3. MAR04058, EC 2.7.1.24
   ATP + dephospho-CoA → ADP + CoA + H+  (mitochondria)
   Genes: COASY
   Evidence: PMID 11923312, 11994049, 13163064, 15893380

4. MAR04731, EC 2.7.1.33
   (R)-4-phosphopantothenoyl-cysteine + ADP + H+ → ATP + N-pantothenoylcysteine  (mitochondria)
   Genes: PANK3 or PANK2 or PANK1 or PANK4
   Evidence: PMID 10625688, 13630913, 15105273, 15659606, 16040613 Closed in the default model.

5. MAR04733, EC 4.1.1.36
   (R)-4-phosphopantothenoyl-cysteine + H+ → CO2 + phosphopantetheine  (mitochondria)
   Genes: PPCDC
   Evidence: PMID 11923312, 13630913, 15893380, 4459135, 6061681 Closed in the default model.

6. MAR07731, EC 3.1.3.2
   CoA + H2O → dephospho-CoA + Pi  (lysosome)
   Genes: ACP2 Closed in the default model.

7. MAR03871, EC 2.7.1.24
   ATP + dephospho-CoA → ADP + CoA + H+  (cytosol)
   Genes: COASY
   Evidence: PMID 11923312, 11994049, 13163064, 15893380

8. MAR04498, EC 3.1.4.14
   [ACP] + H2O → apo-[ACP] + H+ + phosphopantetheine  (cytosol)
   Evidence: PMID 220505, 5671058

9. MAR04500, EC 2.7.8.-
   apo-[ACP] + CoA → [ACP] + H+ + PAP  (cytosol)
   Genes: AASDHPPT
   Evidence: PMID 12815048, 4561013

10. MAR04727, EC 2.7.7.3
   ATP + H+ + phosphopantetheine ⇌ dephospho-CoA + PPi  (cytosol)
   Genes: COASY
   Evidence: PMID 11923312, 11994049, 13163064, 15893380

11. MAR04732, EC 3.6.1.9
   dephospho-CoA + H2O → AMP + 2 H+ + phosphopantetheine  (cytosol)
   Genes: ENPP3 or ENPP1
   Evidence: PMID 11579996, 11946484 Closed in the default model.

12. MAR08792
   H2O + phosphopantetheine → pantetheine + Pi  (cytosol) Closed in the default model.

13. MAR04714, EC 2.7.1.33, 2.7.1.34
   ATP + pantetheine → ADP + H+ + phosphopantetheine  (cytosol)
   Genes: PANK3 or PANK2 or PANK1 or PANK4
   Evidence: PMID 13163064, 15105273, 15659606 Closed in the default model.

14. MAR04717, EC 3.5.1.92
   H2O + pantetheine → cysteamine + pantothenate  (cytosol)
   Genes: VNN1 or VNN2
   Evidence: PMID 13163064 Closed in the default model.

15. MAR04718, EC 2.7.1.33
   ATP + pantothenate → ADP + D-4-phosphopantothenate + H+  (cytosol)
   Genes: PANK3 or PANK2 or PANK1 or PANK4
   Evidence: PMID 10625688, 11923312, 13630913, 15105273, 15659606, 15893380, 16040613, 17242360, 2995137, 2999132, 4337331, 7084227

16. MAR04723, EC 6.3.2.5
   CTP + cysteine + D-4-phosphopantothenate → (R)-4-phosphopantothenoyl-cysteine + CMP + H+ + PPi  (cytosol)
   Genes: PPCS
   Evidence: PMID 11923312, 12906824, 15893380

17. MAR04725, EC 4.1.1.36
   (R)-4-phosphopantothenoyl-cysteine + H+ → CO2 + phosphopantetheine  (cytosol)
   Genes: PPCDC
   Evidence: PMID 11923312, 13630913, 15893380, 4459135, 6061681

18. MAR04730, EC 2.7.1.33
   (R)-4-phosphopantothenoyl-cysteine + ADP + H+ ⇌ ATP + N-pantothenoylcysteine  (cytosol)
   Genes: PANK3 or PANK2 or PANK1 or PANK4
   Evidence: PMID 10625688, 13630913, 15105273, 15659606, 16040613

19. MAR04716, EC 4.1.1.30
   H+ + N-pantothenoylcysteine → CO2 + pantetheine  (cytosol)
   Genes: GCDH or SYCE2
   Evidence: PMID 13163064

Genes: COASY, AASDHPPT, PANK3, PANK2, PANK1, PANK4, GCDH, SYCE2, VNN1, VNN2, PPCS, PPCDC, ENPP3, ENPP1, ACP2